Isoquinoline alkaloid biosynthesis in Prochlorococcus marinus subsp. pastoris (strain CCMP1986 / MED4)
Subsystem of Path2Models BMID000000141207, a genome-scale metabolic model of Prochlorococcus marinus subsp. pastoris (strain CCMP1986 / MED4). It holds 2 reactions and 2 genes.
The model assigns no subsystems; reactions are grouped by the KEGG pathway of their KEGG reaction, so a group may be only a fragment of its pathway. Arrows are two-way because the pipeline did not curate directions.

- 2-oxoglutarate + L-tyrosine zwitterion ⇌ 3-(4-hydroxyphenyl)pyruvate + L-glutamate in the intracellular. L-tyrosine:2-oxoglutarate aminotransferase (EC 2.6.1.1, 2.6.1.5, 2.6.1.57, 2.6.1.9), encoded by PMM0674 or PMM0186.
- H(+) + H2O + dioxygen + L-tyrosine zwitterion ⇌ H(+) + NH4(+) + 3-(4-hydroxyphenyl)pyruvate + hydrogen peroxide in the intracellular. L-Tyrosine:oxygen oxidoreductase (deaminating) (EC 1.4.3.2), encoded by PMM0186 or PMM0674.